Fatty acid biosynthesis in an organism or community that the file does not name
Subsystem of iNovo_base_2022 (GLBRC/iNovo), a genome-scale metabolic model of an organism or community that the file does not name. It holds 38 reactions and 13 genes.
The model file names no subsystems; reactions are grouped by the subsystem or pathway that their identifiers have in BiGG, VMH, KEGG or MetaCyc, so a group may be only a fragment of its pathway.

1. acetyl-CoA:carbon-dioxide ligase (ADP-forming) (R00742)
   ATP + Acetyl-CoA + Bicarbonate + H+ → ADP + Orthophosphate + Malonyl-CoA  (cytosol)
   Genes: SARO_RS06505 or SARO_RS09315 or SARO_RS09320 or SARO_RS09530 or SARO_RS10455 or SARO_RS10460
   KEGG R00742

2. Malonyl-CoA:[acyl-carrier-protein] S-malonyltransferase (R01626)
   Malonyl-CoA + Acyl-carrier protein → CoA + Malonyl-[acp]  (cytosol)
   Genes: not_added
   KEGG R01626

3. dodecanoyl-[acyl-carrier-protein]:malonyl-[acyl-carrier-protein] C-acyltransferase (decarboxylating) (R04726)
   Dodecanoyl-[acyl-carrier protein] + Malonyl-[acp] → 3-Oxotetradecanoyl-[acp] + CO2 + Acyl-carrier protein  (cytosol)
   Genes: SARO_RS06705
   KEGG R04726

4. Octanoic acid generation (R08157)
   Octanoyl-[acp] + H2O ⇌ Acyl-carrier protein + octanoic acid  (cytosol)
   Genes: not_added
   KEGG R08157

5. (3R)-3-hydroxytetradecanoyl-[acyl-carrier-protein]:NADP+ oxidoreductase (R04566)
   (3R)-3-Hydroxytetradecanoyl-[acyl-carrier protein] + NADP+ ⇌ 3-Oxotetradecanoyl-[acp] + NADPH + H+  (cytosol)
   Genes: SARO_RS07160
   KEGG R04566

6. butyryl-[acyl-carrier protein] malonyl-[acyl-carrier-protein] C-acyltransferase (decarboxylating) (R04952)
   Butyryl-[acp] + Malonyl-[acp] → 3-Oxohexanoyl-[acp] + CO2 + Acyl-carrier protein  (cytosol)
   Genes: SARO_RS06705
   KEGG R04952

7. (3R)-3-hydroxyhexanoyl-[acyl-carrier-protein]:NADP+ oxidoreductase (R04953)
   (R)-3-Hydroxyhexanoyl-[acp] + NADP+ ⇌ 3-Oxohexanoyl-[acp] + NADPH + H+  (cytosol)
   Genes: SARO_RS07160
   KEGG R04953

8. hexanoyl-[acyl-carrier protein]:malonyl-[acyl-carrier-protein] C-acyltransferase (decarboxylating) (R04957)
   Hexanoyl-[acp] + Malonyl-[acp] → 3-Oxooctanoyl-[acp] + CO2 + Acyl-carrier protein  (cytosol)
   Genes: SARO_RS06705
   KEGG R04957

9. (3R)-3-hydroxyoctanoyl-[acyl-carrier-protein]:NADP+ oxidoreductase (R04536)
   (3R)-3-Hydroxyoctanoyl-[acyl-carrier protein] + NADP+ ⇌ 3-Oxooctanoyl-[acp] + NADPH + H+  (cytosol)
   Genes: SARO_RS07160
   KEGG R04536

10. Octanoyl-[acyl-carrier protein]:malonyl-[acyl-carrier-protein] C-acyltransferase (decarboxylating) (R04960)
   Octanoyl-[acp] + Malonyl-[acp] → 3-Oxodecanoyl-[acp] + CO2 + Acyl-carrier protein  (cytosol)
   Genes: SARO_RS06705
   KEGG R04960

11. 3R)-3-hydroxydecanoyl-[acyl-carrier-protein]:NADP+ oxidoreductase (R04534)
   (3R)-3-Hydroxydecanoyl-[acyl-carrier protein] + NADP+ ⇌ H+ + 3-Oxodecanoyl-[acp] + NADPH  (cytosol)
   Genes: SARO_RS07160
   KEGG R04534

12. Decanoyl-[acyl-carrier protein]:malonyl-[acyl-carrier-protein] C-acyltransferase (decarboxylating) (R04963)
   Decanoyl-[acp] + Malonyl-[acp] → 3-Oxododecanoyl-[acp] + CO2 + Acyl-carrier protein  (cytosol)
   Genes: SARO_RS06705
   KEGG R04963

13. (3R)-3-hydroxydodecanoyl-[acyl-carrier-protein]:NADP+ oxidoreductase (R04964)
   (R)-3-Hydroxydodecanoyl-[acp] + NADP+ ⇌ 3-Oxododecanoyl-[acp] + NADPH + H+  (cytosol)
   Genes: SARO_RS07160
   KEGG R04964

14. Tetradecanoyl-[acyl-carrier protein]:malonyl-[acyl-carrier-protein] C-acyltransferase (decarboxylating) (R04968)
   Tetradecanoyl-[acp] + Malonyl-[acp] → 3-Oxohexadecanoyl-[acp] + Acyl-carrier protein + CO2  (cytosol)
   Genes: SARO_RS06705
   KEGG R04968

15. (3R)-3-hydroxypalmitoyl-[acyl-carrier-protein]:NADP+ oxidoreductase (R04543)
   (3R)-3-Hydroxyhexadecanoyl-[acyl-carrier protein] + NADP+ ⇌ 3-Oxohexadecanoyl-[acp] + NADPH + H+  (cytosol)
   Genes: SARO_RS07160
   KEGG R04543

16. oxostearoyl-acp formation (R07762)
   Hexadecanoyl-[acp] + Malonyl-[acp] → 3-Oxooctadecanoyl-[acp] + Acyl-carrier protein + CO2  (cytosol)
   Genes: SARO_RS06705
   KEGG R07762

17. oxostearoyl-acp reduction (R07763)
   3-Oxooctadecanoyl-[acp] + NADPH + H+ ⇌ (R)-3-Hydroxyoctadecanoyl-[acp] + NADP+  (cytosol)
   Genes: SARO_RS07160
   KEGG R07763

18. hydroxyoctadecanoyl-asp hydrolase (R07764)
   (R)-3-Hydroxyoctadecanoyl-[acp] ⇌ (2E)-Octadecenoyl-[acp] + H2O  (cytosol)
   Genes: SARO_RS06915
   KEGG R07764

19. octadecanoyl-[acp]:NAD+ trans-2-oxidoreductase (R07765)
   (2E)-Octadecenoyl-[acp] + NADH + H+ ⇌ Octadecanoyl-[acyl-carrier protein] + NAD+  (cytosol)
   Genes: SARO_RS00255 or SARO_RS16790
   KEGG R07765

20. octadecanoyl-[acyl-carrier protein] hydrolase (R08163)
   Octadecanoyl-[acyl-carrier protein] + H2O → Acyl-carrier protein + Octadecanoic acid  (cytosol)
   Genes: unknown gene
   KEGG R08163

21. acetyl-CoA malonyl-[acyl-carrier protein] C-acetyltransferase (decarboxylating) (R10707)
   Acetyl-CoA + Malonyl-[acp] → Acetoacetyl-[acyl-carrier protein] + CoA + CO2  (cytosol)
   Genes: SARO_RS11905
   KEGG R10707

22. (3R)-3-hydroxybutanoyl-[acyl-carrier protein] NADP+ oxidoreductase (R04533)
   (3R)-3-Hydroxybutanoyl-[acyl-carrier protein] + NADP+ ⇌ Acetoacetyl-[acyl-carrier protein] + NADPH + H+  (cytosol)
   Genes: SARO_RS07160
   KEGG R04533

23. hexadecanoyl-[acyl-carrier protein] hydrolase (R01706)
   Hexadecanoyl-[acp] + H2O → Acyl-carrier protein + Hexadecanoic acid  (cytosol)
   Genes: unknown gene
   KEGG R01706

24. (3R)-3-hydroxybutanoyl-[acyl-carrier-protein] hydro-lyase (R04428)
   (3R)-3-Hydroxybutanoyl-[acyl-carrier protein] ⇌ But-2-enoyl-[acyl-carrier protein] + H2O  (cytosol)
   Genes: SARO_RS06915
   KEGG R04428

25. butyryl-[acp] NAD+ trans-2-oxidoreductase (R04429)
   Butyryl-[acp] + NAD+ ⇌ But-2-enoyl-[acyl-carrier protein] + NADH + H+  (cytosol)
   Genes: SARO_RS00255 or SARO_RS16790
   KEGG R04429

26. (3R)-3-hydroxydecanoyl-[acyl-carrier-protein] hydro-lyase (R04535)
   (3R)-3-Hydroxydecanoyl-[acyl-carrier protein] ⇌ trans-Dec-2-enoyl-[acp] + H2O  (cytosol)
   Genes: SARO_RS06915
   KEGG R04535

27. decanoyl-[acp]:NAD+ trans-2-oxidoreductase (R04961)
   Decanoyl-[acp] + NAD+ ⇌ trans-Dec-2-enoyl-[acp] + NADH + H+  (cytosol)
   Genes: SARO_RS00255 or SARO_RS16790
   KEGG R04961

28. (3R)-3-hydroxyoctanoyl-[acyl-carrier-protein] hydro-lyase (R04537)
   (3R)-3-Hydroxyoctanoyl-[acyl-carrier protein] ⇌ trans-Oct-2-enoyl-[acp] + H2O  (cytosol)
   Genes: SARO_RS06915
   KEGG R04537

29. octanoyl-[acp]:NAD+ trans-2-oxidoreductase (R04958)
   Octanoyl-[acp] + NAD+ ⇌ trans-Oct-2-enoyl-[acp] + NADH + H+  (cytosol)
   Genes: SARO_RS00255 or SARO_RS16790
   KEGG R04958

30. (3R)-3-hydroxypalmitoyl-[acyl-carrier-protein] hydro-lyase (R04544)
   (3R)-3-Hydroxyhexadecanoyl-[acyl-carrier protein] ⇌ trans-Hexadec-2-enoyl-[acp] + H2O  (cytosol)
   Genes: SARO_RS06915
   KEGG R04544

31. hexadecanoyl-[acp]:NAD+ trans-2-oxidoreductase (R04969)
   Hexadecanoyl-[acp] + NAD+ ⇌ trans-Hexadec-2-enoyl-[acp] + NADH + H+  (cytosol)
   Genes: SARO_RS00255 or SARO_RS16790
   KEGG R04969

32. (3R)-3-hydroxytetradecanoyl-[acyl-carrier-protein] hydro-lyase (R04568)
   (3R)-3-Hydroxytetradecanoyl-[acyl-carrier protein] ⇌ trans-Tetradec-2-enoyl-[acp] + H2O  (cytosol)
   Genes: SARO_RS06915
   KEGG R04568

33. tetradecanoyl-[acp]:NAD+ trans-2-oxidoreductase (R04966)
   Tetradecanoyl-[acp] + NAD+ ⇌ trans-Tetradec-2-enoyl-[acp] + NADH + H+  (cytosol)
   Genes: SARO_RS00255 or SARO_RS16790
   KEGG R04966

34. dodecanoyl-[acp]:NAD+ trans-2-oxidoreductase (R04724)
   Dodecanoyl-[acyl-carrier protein] + NAD+ ⇌ trans-Dodec-2-enoyl-[acp] + NADH + H+  (cytosol)
   Genes: SARO_RS00255 or SARO_RS16790
   KEGG R04724

35. (3R)-3-hydroxydodecanoyl-[acyl-carrier-protein] hydro-lyase (R04965)
   (R)-3-Hydroxydodecanoyl-[acp] ⇌ trans-Dodec-2-enoyl-[acp] + H2O  (cytosol)
   Genes: SARO_RS06915
   KEGG R04965

36. (3R)-3-hydroxybutanoyl-[acyl-carrier-protein] hydro-lyase (R04954)
   (R)-3-Hydroxyhexanoyl-[acp] ⇌ trans-Hex-2-enoyl-[acp] + H2O  (cytosol)
   Genes: SARO_RS06915
   KEGG R04954

37. hexanoyl-[acp]:NAD+ trans-2-oxidoreductase (R04955)
   Hexanoyl-[acp] + NAD+ ⇌ trans-Hex-2-enoyl-[acp] + NADH + H+  (cytosol)
   Genes: SARO_RS00255 or SARO_RS16790
   KEGG R04955

38. tetradecanoyl-[acyl-carrier protein] hydrolase (R08159)
   Tetradecanoyl-[acp] + H2O → Acyl-carrier protein + Tetradecanoic acid  (cytosol)
   Genes: unknown gene
   KEGG R08159